Tryptophan metabolism in an organism or community that the file does not name
Subsystem of gapfilled_cpd00056_c0 (C-CoMP-STC/GEM-mit1002), a genome-scale metabolic model of an organism or community that the file does not name. It holds 5 reactions and 3 genes.
The model file names no subsystems; reactions are grouped by the subsystem or pathway that their identifiers have in BiGG, VMH, KEGG or MetaCyc, so a group may be only a fragment of its pathway.

reaction | equation | compartment | EC | gene rule | PMID
rxn01930_c0: 3-Hydroxy-L-kynurenine hydrolase | H2O + 3-Hydroxy-L-kynurenine → L-Alanine + H+ + 3-Hydroxyanthranilate | cytosol | 3.7.1.3 | 1609 | -
rxn00728_c0: L-Kynurenine hydrolase | H2O + L-Kynurenine ⇌ L-Alanine + H+ + Anthranilate | cytosol | 3.7.1.3 | 1609 | -
rxn02222_c0: Indole-3-acetamide amidohydrolase | H2O + Indole-3-acetamide → NH3 + Indoleacetate | cytosol | 3.5.1.4 | 3639 | -
rxn00478_c0: L-tryptophan:oxygen 2,3-oxidoreductase (decyclizing) | O2 + L-Tryptophan → N-Formylkynurenine | cytosol | 1.13.11.11, 1.13.11.52 | 1122 | -
rxn02989_c0: rxn02989 | 2-Amino-3-carboxymuconate semialdehyde → H2O + Quinolinate | cytosol | - | - | -